712430.0 (lanl/friendlyNets): molybdenum cofactor biosynthesis
Organism: Peptoniphilus sp. oral taxon 375
4 reactions and 5 genes.
The model file names no subsystems; reactions are grouped by the subsystem or pathway that their identifiers have in BiGG, VMH, KEGG or MetaCyc, so a group may be only a fragment of its pathway.

reaction | equation | compartment | EC | gene rule | PMID
rxn45425_c0 | A(H2) + S-Adenosyl-L-methionine + GTP <-> 5'-Deoxyadenosine + an oxidized electron carrier + (8S)-3',8-cyclo-7,8-dihydroguanosine 5'-triphosphate + L-Methionine + H+ | cytosol | 4.1.99.22 | MBS4872136.1 | -
rxn45996_c0 | H2O + (8S)-3',8-cyclo-7,8-dihydroguanosine 5'-triphosphate <-> 8-amino-2,12,12-trihydroxy-4,4a,5a,6,9,10,11,11a,12,12a-decahydro-[1,3,2]dioxaphosphinino[4',5':5,6]pyrano[3,2-g]pteridine 2-oxide + PPi | cytosol | 4.6.1.17 | MBS4872135.1 | -
rxn16574_c0: ATP:molybdopterin adenylyltransferase | Molybdopterin + ATP <-> PPi + 5'-O-{[({[(5aR,8R,9aR)-2-amino-4-oxo-6-sulfanyl-7-sulfido-3,5,5a,8,9a,10-hexahydro-4H-pyrano[3,2-g]pteridin-8-yl]methoxy}phosphinato)oxy]phosphinato}adenosine | cytosol | 2.7.7.75 | MBS4872134.1 | -
rxn16583_c0: adenylyl-molybdopterin:molybdate molybdate transferase (AMP-forming) | Molybdate + 5'-O-{[({[(5aR,8R,9aR)-2-amino-4-oxo-6-sulfanyl-7-sulfido-3,5,5a,8,9a,10-hexahydro-4H-pyrano[3,2-g]pteridin-8-yl]methoxy}phosphinato)oxy]phosphinato}adenosine + H+ -> Mo-molybdopterin + H2O + AMP | cytosol | 2.10.1.1 | MBS4872137.1 or MBS4872138.1 | -

Genes: MBS4872136.1, MBS4872135.1, MBS4872137.1, MBS4872138.1, MBS4872134.1